One subsystem of AGORA 1.03 Bulleidia extructa W1219, a genome-scale metabolic model of Bulleidia extructa W1219: 8 reactions and 9 genes.

1. acyl-carrier protein synthase, EC 2.7.8.7
   apoprotein + CoA => acyl carrier protein + H+ + adenosine 3,5-bismonophosphate(4-)  (cytosol)
   Genes: g.2936.peg.1321

2. 2 dehydropantoate 2 reductase
   2-Dehydropantoate + H+ + NADPH <=> NADP+ + (R)-Pantoate  (cytosol)
   Genes: 679192.3.peg.143

3. Pantothenate Kinase, EC 2.7.1.33
   ATP + (R)-Pantothenate => D-4-Phosphopantothenate + ADP + H+  (cytosol)
   Genes: 679192.3.peg.583

4. Phosphopantothenate-Cysteine Ligase, EC 6.3.2, 6.3.2.5
   D-4-Phosphopantothenate + ATP + L-cysteine => N-((R)-4-Phosphopantothenoyl)-L-cysteine + AMP + H+ + Diphosphate  (cytosol)
   Genes: 679192.3.peg.581 or 679192.3.peg.582

5. Phosphopantothenoylcysteine Decarboxylase, EC 4.1.1.36
   N-((R)-4-Phosphopantothenoyl)-L-cysteine + H+ => CO2 + Pantetheine 4-phosphate  (cytosol)
   Genes: 679192.3.peg.581 or 679192.3.peg.582

6. Phosphopantetheine Adenylyltransferase (Ec 2.7.7.3)
   ATP + H+ + Pantetheine 4-phosphate => Dephospho-CoA + Diphosphate  (cytosol)
   Genes: 679192.3.peg.644

7. Dephospho Coenzyme A Kinase, EC 2.7.1.24
   ATP + Dephospho-CoA => ADP + CoA + H+  (cytosol)
   Genes: 679192.3.peg.800

8. (R)-4-Phosphopantothenate:L-Cysteine Ligase Ec:6.3.2.5
   D-4-Phosphopantothenate + CTP + L-cysteine => N-((R)-4-Phosphopantothenoyl)-L-cysteine + CMP + H+ + Diphosphate  (cytosol)
   Genes: g.2936.peg.119 or g.2936.peg.176

Subsystem: CoA synthesis